One subsystem of AGORA2 Lactobacillus curvatus JCM 1096 DSM 20019, a genome-scale metabolic model of Lactobacillus curvatus JCM 1096 DSM 20019, version 2.01: 28 reactions and 25 genes.
Reactions are grouped by the subsystem they have in other AGORA2 strains.

- H2O + Salicin 6-phosphate → 2-(Hydroxymethyl)phenol + D-Glucose 6-phosphate in the cytoplasm. 6-phospho-beta-glucosidase (EC 3.2.1.86), encoded by FC08_RS06005 or FC08_RS07255 or FC08_RS03555.
- D-Glucose 6-phosphate ⇌ beta-D-glucose 6-phosphate in the cytoplasm. alpha-D-Glucose 6-phosphate ketol-isomerase (EC 5.3.1.9), encoded by FC08_RS00050.
- beta-D-glucose 6-phosphate ⇌ D-Fructose 6-phosphate in the cytoplasm. beta-D-Glucose 6-phosphate ketol-isomerase (EC 5.3.1.9), encoded by FC08_RS00050.
- ATP + D-Fructose 6-phosphate → ADP + D-Fructose 1,6-bisphosphate + H+ in the cytoplasm. Phosphofructokinase (EC 2.7.1.11), encoded by FC08_RS02935.
- D-Fructose 1,6-bisphosphate ⇌ Dihydroxyacetone phosphate + Glyceraldehyde 3-phosphate in the cytoplasm. Fructose-Bisphosphate Aldolase (EC 4.1.2.13), encoded by FC08_RS06610.
- Dihydroxyacetone phosphate ⇌ Glyceraldehyde 3-phosphate in the cytoplasm. Triose-Phosphate Isomerase (EC 5.3.1.1), encoded by FC08_RS08730.
- Glyceraldehyde 3-phosphate + NAD+ + phosphate ⇌ 3-Phospho-D-glyceroyl phosphate + H+ + NADH in the cytoplasm. Glyceraldehyde-3-Phosphate Dehydrogenase (EC 1.2.1.12, 1.2.1.59), encoded by FC08_RS06110.
- 3-Phospho-D-glyceroyl phosphate + H2O → 3-Phospho-D-glycerate + H+ + phosphate in the cytoplasm. Acylphosphatase (EC 3.6.1.7), encoded by FC08_RS02050.
- 3-Phospho-D-glycerate + ATP ⇌ 3-Phospho-D-glyceroyl phosphate + ADP in the cytoplasm. Phosphoglycerate Kinase (EC 2.7.2.3), encoded by FC08_RS08735.
- D-Glycerate 2-phosphate ⇌ 3-Phospho-D-glycerate in the cytoplasm. Phosphoglycerate Mutase (EC 5.4.2.1, 5.4.2.11, 5.4.2.12), encoded by FC08_RS05325 or FC08_RS06545.
- D-Glucose 6-phosphate ⇌ D-Fructose 6-phosphate in the cytoplasm. Glucose-6-Phosphate Isomerase (EC 5.3.1.9), encoded by FC08_RS00050.
- beta D-Glucose 1-phosphate ⇌ beta-D-glucose 6-phosphate in the cytoplasm. phosphoglucomutase (EC 5.4.2.2), encoded by FC08_RS07310.
- D-Glucose 1-phosphate ⇌ D-Glucose 6-phosphate in the cytoplasm. Phosphoglucomutase (EC 5.4.2.2, 5.4.2.5, 5.4.2.8), no gene assigned.
- H2O + Salicin 6-phosphate → 2-(Hydroxymethyl)phenol + beta-D-glucose 6-phosphate in the cytoplasm. Salicin 6 phosphate glucohydrolase (EC 3.2.1.86), encoded by FC08_RS06005 or FC08_RS07255 or FC08_RS03555.
- Arbutin 6-phosphate + H2O → D-Glucose 6-phosphate + Hydroquinone in the cytoplasm. Arbutin 6-phosphate glucohydrolase (EC 3.2.1.86), encoded by FC08_RS06005 or FC08_RS03555 or FC08_RS07255.
- Arbutin 6-phosphate + H2O → beta-D-glucose 6-phosphate + Hydroquinone in the cytoplasm. Arbutin 6-phosphate glucohydrolase (EC 3.2.1.86), encoded by FC08_RS07255 or FC08_RS03555 or FC08_RS06005.
- Ethanol + NAD+ ⇌ Acetaldehyde + H+ + NADH in the cytoplasm. alcohol dehydrogenase (ethanol) (EC 1.1.1.1, 1.1.1.71), encoded by FC08_RS08130 or FC08_RS06850 or FC08_RS03440 or FC08_RS01985.
- 6-Phospho-beta-D-glucosyl-(1,4)-D-glucose + H2O → D-Glucose 6-phosphate + D-glucose in the cytoplasm. 6-phospho-beta-glucosidase (EC 3.2.1.86), encoded by FC08_RS03555 or FC08_RS07255 or FC08_RS06005.
- beta D-glucose ⇌ D-glucose in the cytoplasm. aldose 1-epimerase (glucose), reversible (EC 5.1.3.3), encoded by FC08_RS08625.
- ATP + D-glucose → ADP + D-Glucose 6-phosphate + H+ in the cytoplasm. Hexokinase (D-Glucose:ATP) (EC 2.7.1.1, 2.7.1.2), encoded by FC08_RS00780.
- D-Glycerate 2-phosphate ⇌ H2O + Phosphoenolpyruvate in the cytoplasm. Enolase (EC 4.2.1.11), no gene assigned.
- ADP + H+ + Phosphoenolpyruvate → ATP + Pyruvate in the cytoplasm. Pyruvate Kinase (EC 2.7.1.40), encoded by FC08_RS02940.
- L-lactate + NAD+ ⇌ H+ + NADH + Pyruvate in the cytoplasm. L-Lactate Dehydrogenase (EC 1.1.1.27), encoded by FC08_RS03965.
- ATP + D-Fructose 1-phosphate → ADP + D-Fructose 1,6-bisphosphate + H+ in the cytoplasm. fructose-1-phosphate kinase (EC 2.7.1.56), encoded by FC08_RS04785 and unknown gene.
- ATP + beta D-glucose → ADP + beta-D-glucose 6-phosphate + H+ in the cytoplasm. ATPD-glucose 6-phosphotransferase (EC 2.7.1.1), encoded by FC08_RS00780.
- S-Acetyldihydrolipoamide + CoA ⇌ Acetyl-CoA + dihydrolipoamide in the cytoplasm. pyruvate dehydrogenase (dihydrolipoamide) reversible (EC 2.3.1.12), encoded by FC08_RS01795.
- dihydrolipoamide + NAD+ → H+ + lipoamide + NADH in the cytoplasm. pyruvate dehydrogenase (dihydrolipoamide dehydrogenase) (EC 1.8.1.4), encoded by FC08_RS01790 or FC08_RS08885.
- ATP + D-Tagatose 6-phosphate → ADP + H+ + D-Tagatose 1,6-biphosphate in the cytoplasm. Phosphofructokinase (EC 2.7.1.11), encoded by (FC08_RS04785 and unknown gene) or FC08_RS02935.

Subsystem: Glycolysis/gluconeogenesis